454154.0 (lanl/friendlyNets): Biotin metabolism
Organism: Paraprevotella clara
7 reactions and 5 genes.
The model file names no subsystems; reactions are grouped by the subsystem or pathway that their identifiers have in BiGG, VMH, KEGG or MetaCyc, so a group may be only a fragment of its pathway.

1. Biotin:CoA ligase (AMP-forming), EC 6.2.1.11, 6.3.4.10, 6.3.4.11
   BIOT + ATP → PPi + Biotinyl-5-AMP  (cytosol)
   Genes: WP_021981061.1

2. Biotinyl-5'-AMP:apo-[carboxylase] ligase (AMP-forming), EC 6.3.4.10, 6.3.4.11, 6.3.4.15
   Biotinyl-5-AMP + Apo-[carboxylase] ⇌ AMP + H+ + Holo-[carboxylase]  (cytosol)
   Genes: WP_021981061.1

3. 6-Carboxyhexanoyl-CoA:L-alanine C-carboxyhexanoyltransferase (decarboxylating), EC 2.3.1.47
   Pimeloyl-CoA + L-Alanine + H+ → CoA + CO2 + 8-Amino-7-oxononanoate  (cytosol)
   Genes: WP_118147072.1

4. S-Adenosyl-L-methionine:8-amino-7-oxononanoate aminotransferase, EC 2.6.1.62
   8-Amino-7-oxononanoate + S-Adenosyl-L-methionine ⇌ 7-8-Diaminononanoate + S-Adenosyl-4-methylthio-2-oxobutanoate  (cytosol)
   Genes: WP_118147073.1

5. 7,8-Diaminononanoate:carbon-dioxide cyclo-ligase, EC 6.3.3.3
   ATP + CO2 + 7-8-Diaminononanoate → Dethiobiotin + ADP + Phosphate + 3 H+  (cytosol)
   Genes: WP_118147070.1

6. pimelyl-[acyl-carrier protein] methyl ester hydrolase, EC 3.1.1.85
   O-[S-(6-methoxycarbonylhexanoyl)pantetheine-4'-phosphoryl]-L-serine(1-) residue + H2O ⇌ Methanol + 7-Hydroxy-7-oxoheptanoyl-[acyl-carrier protein]  (cytosol)
   Genes: WP_118147071.1

7. RXN-11484, EC 2.3.1.47
   L-Alanine + H+ + 7-Hydroxy-7-oxoheptanoyl-[acyl-carrier protein] → CO2 + 8-Amino-7-oxononanoate + ACP  (cytosol)
   Genes: WP_118147072.1